One subsystem of 322159.8.PATRIC.KEGGprot.bhi (csbl/cdifficile_diet_interactions), a genome-scale metabolic model of an organism or community that the file does not name: 7 reactions and 6 genes.
The model file names no subsystems; reactions are grouped by the subsystem or pathway that their identifiers have in BiGG, VMH, KEGG or MetaCyc, so a group may be only a fragment of its pathway.
Identifiers like rhj:HZY79_12550 are KEGG genes, often of other species, which seem to stand in for this genome's matching genes.

1. NAD-dependent threonine 4-phosphate dehydrogenase, EC 1.1.1.262
   4-(Phosphonooxy)-threonine + NAD <-> 2-Amino-3-oxo-4-phosphonooxybutyrate + NADH + H+  (cytosol)
   Genes: rhj:HZY79_12550

2. rxn05116
   H+ + 2-Amino-3-oxo-4-phosphonooxybutyrate -> 3-Amino-2-oxopropyl phosphate + CO2  (cytosol)
   Genes: rhj:HZY79_12550

3. Rxnbwi-11.D, EC 2.7.1.35
   Pyridoxal + ATP <-> Pyridoxal phosphate + ADP + H+  (cytosol)
   Genes: stc:str1284 or stc:str0123 or stu:STH8232_1508

4. 2.7.1.35 (Plastidal), EC 2.7.1.-
   Pyridoxol + ATP <-> Pyridoxine phosphate + ADP + H+  (cytosol)
   Genes: stc:str1284 or stc:str0123 or stu:STH8232_1508

5. 2.7.1.35 (Plastidal)
   PM + ATP <-> Pyridoxamine phosphate + ADP + H+  (cytosol)
   Genes: stc:str1284 or stc:str0123 or stu:STH8232_1508

6. O-Phospho-4-hydroxy-L-threonine phospho-lyase (adding water), EC 4.2.3.1
   H2O + 4-(Phosphonooxy)-threonine -> 4-Hydroxy-L-threonine + Phosphate  (cytosol)
   Genes: ste:STER_1857

7. O-Phospho-4-hydroxy-L-threonine:2-oxoglutarate aminotransferase, EC 2.6.1.52
   4-(Phosphonooxy)-threonine + 2-Oxoglutarate <-> 2-Oxo-3-hydroxy-4-phosphobutanoate + L-Glutamate  (cytosol)
   Genes: stc:str1529

Subsystem: Vitamin B6 metabolism